One subsystem of AAA278O22Balanced (celawson87/reverseEcology), a genome-scale metabolic model of an organism or community that the file does not name: 3 reactions and 1 gene.

- ATP + GMP <-> ADP + GDP in the cytoplasm. ATP:(d)GMP phosphotransferase (EC 2.7.4.8), encoded by kb|g.236177.CDS.887.
- GMP + dATP <-> dADP + GDP in the cytoplasm. guanylate kinase (GMP:dATP) (EC 2.7.4.8), encoded by kb|g.236177.CDS.887.
- ATP + dGMP <-> ADP + dGDP in the cytoplasm. ATP:(d)GMP phosphotransferase (EC 2.7.4.12, 2.7.4.8), encoded by kb|g.236177.CDS.887.

Subsystem: MLST|Purine conversions